Murein Biosynthesis in Cloacibacillus evryensis DSM 19522
Subsystem of EMBL GEMs Cloacibacillus evryensis DSM 19522, a genome-scale metabolic model of Cloacibacillus evryensis DSM 19522. It holds 9 reactions and 5 genes.
The model file names no subsystems; reactions are grouped by the subsystem or pathway that their identifiers have in BiGG, VMH, KEGG or MetaCyc, so a group may be only a fragment of its pathway.

reaction | equation | compartment | EC | gene rule | PMID
MDDCP5pp: Murein D,D-carboxypeptidase (murein5p3p) (periplasm) | H2O + Two linked disacharide pentapeptide and tripeptide murein units (uncrosslinked, middle of chain) => D-Alanine + Two linked disacharide tetrapeptide and tripeptide murein units (uncrosslinked, middle of chain) | periplasm | 3.4.16.4 | - | -
MPTG: Murein polymerizing transglycosylase | 2 Undecaprenyl-diphospho-N-acetylmuramoyl-(N-acetylglucosamine)-L-ala-D-glu-meso-2,6-diaminopimeloyl-D-ala-D-ala [cytosol] => 2 H+ [cytosol] + 2 Undecaprenyl diphosphate [cytosol] + Two linked disacharide pentapeptide murein units (uncrosslinked, middle of chain) [periplasm] | several | - | CLOEV_RS06175 or CLOEV_RS06885 or pbpC or (pbpC and murJ) | -
MCTP1App: Murein crosslinking transpeptidase 1A:(A2pm->D-ala) (periplasm) | Two linked disacharide pentapeptide murein units (uncrosslinked, middle of chain) => D-Alanine + Two disacharide linked murein units, pentapeptide crosslinked tetrapeptide (A2pm->D-ala) (middle of chain) | periplasm | - | mrdA | -
MDDCP1pp: Murein D,D-carboxypeptidase (murein5px4p) (periplasm) | H2O + Two disacharide linked murein units, pentapeptide crosslinked tetrapeptide (A2pm->D-ala) (middle of chain) => D-Alanine + Two disacharide linked murein units, tetrapeptide corsslinked tetrapeptide (A2pm->D-ala) (middle of chain) | periplasm | 3.4.16.4 | - | -
MCTP1Bpp: Murein crosslinking transpeptidase 1B:(A2pm->A2pm) (periplasm) | Two linked disacharide pentapeptide murein units (uncrosslinked, middle of chain) => D-Alanyl-D-alanine + Two disacharide linked murein units, pentapeptide corsslinked tripeptide (A2pm->A2pm) (middle of chain) | periplasm | - | mrdA | -
MLDCP3App: Murein L,D-carboxypeptidase (murein5px3p) (periplasm) | H2O + Two disacharide linked murein units, pentapeptide corsslinked tripeptide (A2pm->A2pm) (middle of chain) => D-Alanyl-D-alanine + Two disacharide linked murein units, tripeptide crosslinked tripeptide (A2pm->A2pm) (middle of chain) | periplasm | 3.4.17.13 | - | -
MPTG2: Murein polymerizing transglycosylase 2 (three linked units) | Undecaprenyl-diphospho-N-acetylmuramoyl-(N-acetylglucosamine)-L-ala-D-glu-meso-2,6-diaminopimeloyl-D-ala-D-ala [cytosol] + Two linked disacharide pentapeptide murein units (uncrosslinked, middle of chain) [periplasm] => H+ [cytosol] + Undecaprenyl diphosphate [cytosol] + Three linked disacharide pentapeptide murein units (uncrosslinked, middle of chain) [periplasm] | several | - | pbpC or (pbpC and murJ) | -
MCTP2App: Murein crosslinking transpeptidase 1A:(A2pm->D-ala) (periplasm) | Three linked disacharide pentapeptide murein units (uncrosslinked, middle of chain) => 2 D-Alanine + Three disacharide linked murein units (pentapeptide crosslinked tetrapeptide (A2pm->D-ala) tetrapeptide corsslinked tetrapeptide (A2pm->D-ala)) (middle of chain) | periplasm | - | mrdA | -
MDDCP2pp: Murein D,D-carboxypeptidase (murein5px4px4p) (periplasm) | H2O + Three disacharide linked murein units (pentapeptide crosslinked tetrapeptide (A2pm->D-ala) tetrapeptide corsslinked tetrapeptide (A2pm->D-ala)) (middle of chain) => D-Alanine + Three disacharide linked murein units (tetrapeptide crosslinked tetrapeptide (A2pm->D-ala) & tetrapeptide corsslinked tetrapeptide (A2pm->D-ala)) (middle of chain) | periplasm | 3.4.16.4 | - | -